fatty acid beta-oxidation V (unsaturated, odd number, di-isomerase-dependent) in an organism or community that the file does not name
Subsystem of Oscillatoria-nigro-viridis (paromita98/RECONSTRUCTION-OF-GENOME-SCALE-METABOLIC-MODEL), a genome-scale metabolic model of an organism or community that the file does not name. It holds 5 reactions.

reaction | equation | compartment | EC | gene rule | PMID
rxn09475_c0: acyl-CoA oxidase (octadecanoyl-CoA), peroxisomal | H+ + O2 + strcoa => H2O2 + (2E)-Octadecenoyl-CoA | cytosol | 1.3.3.6 | - | -
rxn09476_c0: acyl-CoA oxidase (hexadecanoyl-CoA), peroxisomal | O2 + Palmitoyl-CoA => H2O2 + (2E)-Hexadecenoyl-CoA | cytosol | 1.3.3.6 | - | -
rxn09477_c0: acyl-CoA oxidase | O2 + Myristoyl-CoA => H2O2 + (2E)-Tetradecenoyl-CoA | cytosol | 1.3.3.6 | - | -
rxn09478_c0: acyl-CoA oxidase (dodecanoyl-CoA), peroxisomal | O2 + Lauroyl-CoA => H2O2 + (2E)-Dodecenoyl-CoA | cytosol | 1.3.3.6 | - | -
rxn09479_c0: acyl-CoA oxidase (decanoyl-CoA), peroxisomal | O2 + Decanoyl-CoA => H2O2 + (2E)-Decenoyl-CoA | cytosol | 1.3.3.6 | - | -